A KEGG organism pathway
Organism: Yersinia canariae (Prokaryotes > Bacteria > Enterobacteria > Yersinia)
The steps and any description are KEGG's general ones. This genome's genes are matched to them by orthology.
Only part of this genome's gene assignments is listed here.

[Reactions]
  Acetaldehyde => Acetyl-CoA. Acetaldehyde + CoA + NAD+ <=> Acetyl-CoA + NADH + H+ (R00228, EC 1.2.1.10). Catalysed by acetaldehyde dehydrogenase / alcohol dehydrogenase: adhE (F0T03_11420).
  1-Hydroxymethylnaphthalene => 1-Naphthaldehyde. 1-Hydroxymethylnaphthalene + NAD+ <=> 1-Naphthaldehyde + NADH + H+ (R06917, EC 1.1.1.1). Catalysed by S-(hydroxymethyl)glutathione dehydrogenase / alcohol dehydrogenase: F0T03_14490; acetaldehyde dehydrogenase / alcohol dehydrogenase: adhE.
  (2-Naphthyl)methanol => 2-Naphthaldehyde. (2-Naphthyl)methanol + NAD+ <=> 2-Naphthaldehyde + NADH + H+ (R06927, EC 1.1.1.1). Catalysed by S-(hydroxymethyl)glutathione dehydrogenase / alcohol dehydrogenase: F0T03_14490; acetaldehyde dehydrogenase / alcohol dehydrogenase: adhE.

Name of this pathway: Degradation of aromatic compounds - Yersinia canariae
KEGG pathway yca01220
Class: Pathway map
